# RNA polymerase - Rhizorhabdus wittichii DC-6
KEGG pathway sphd03020
Organism: Rhizorhabdus wittichii DC-6 (Prokaryotes > Bacteria > Alphaproteobacteria > Rhizorhabdus)
Projected from a reference pathway through KEGG orthologs, so not all of it need apply to this organism.
Class: Genetic Information Processing > Transcription

Genes
HY78_06960: DNA-directed RNA polymerase subunit beta [K03043; EC 2.7.7.6]
HY78_06965: DNA-directed RNA polymerase subunit beta' [K03046; EC 2.7.7.6]
HY78_19940: DNA-directed RNA polymerase subunit alpha [K03040; EC 2.7.7.6]
HY78_06640: DNA-directed RNA polymerase subunit omega [K03060; EC 2.7.7.6]
